filtered-Reactions.tbl (DriesClose/Validation-PaRMMoSaHN): aliphatic glucosinolate biosynthesis, side chain elongation cycle
Organism: an organism or community that the file does not name
3 reactions and 2 genes.

1. (2R,3S)-3-methylmalate:NAD+ oxidoreductase, EC 1.1.1.85
   NAD + D-erythro-3-Methylmalate → CO2 + NADH + 2-Oxobutyrate  (cytosol)
   Genes: BCPNCO_05145 or BCPNCO_16175

2. 3-Isopropylmalate:NAD+ oxidoreductase, EC 1.1.1.85
   NAD + 3-Isopropylmalate ⇌ H+ + NADH + 2-isopropyl-3-oxosuccinate  (cytosol)
   Genes: BCPNCO_05145 or BCPNCO_16175

3. 3-isopropylmalate dehydrogenase, EC 1.1.1.85
   NAD + 3-Isopropylmalate → CO2 + NADH + 4MOP  (cytosol)
   Genes: BCPNCO_05145 or BCPNCO_16175